Thiamine metabolism - Mannheimia haemolytica 89010807N lktA-
KEGG pathway mhay00730
Organism: Mannheimia haemolytica 89010807N lktA- (Prokaryotes > Bacteria > other Gammaproteobacteria > Mannheimia)
Genes are placed on KEGG's reference pathway by orthology. The organism may not use every step.
Class: Metabolism > Metabolism of cofactors and vitamins

Thiamine salvage pathway, HMP/HET => TMP (module M00899, complete in this genome):
(1) 5-(2-Hydroxyethyl)-4-methylthiazole => 4-Methyl-5-(2-phosphooxyethyl)thiazole. ATP + 5-(2-Hydroxyethyl)-4-methylthiazole <=> ADP + 4-Methyl-5-(2-phosphooxyethyl)thiazole (R04448, EC 2.7.1.50). Catalysed by hydroxyethylthiazole kinase: VK67_11090.
(2) New starting compound: 4-Amino-5-hydroxymethyl-2-methylpyrimidine => 4-Amino-2-methyl-5-(phosphooxymethyl)pyrimidine. ATP + 4-Amino-5-hydroxymethyl-2-methylpyrimidine <=> ADP + 4-Amino-2-methyl-5-(phosphooxymethyl)pyrimidine (R03471, EC 2.7.1.49). Catalysed by hydroxymethylpyrimidine kinase / phosphomethylpyrimidine kinase / thiamine-phosphate diphosphorylase: VK67_11100.
(3) 4-Amino-2-methyl-5-(phosphooxymethyl)pyrimidine => 4-Amino-5-hydroxymethyl-2-methylpyrimidine diphosphate. ATP + 4-Amino-2-methyl-5-(phosphooxymethyl)pyrimidine <=> ADP + 4-Amino-5-hydroxymethyl-2-methylpyrimidine diphosphate (R04509, EC 2.7.4.7). Catalysed by hydroxymethylpyrimidine kinase / phosphomethylpyrimidine kinase / thiamine-phosphate diphosphorylase: VK67_11100.
(4) 4-Amino-5-hydroxymethyl-2-methylpyrimidine diphosphate + 4-Methyl-5-(2-phosphooxyethyl)thiazole => Thiamin monophosphate. 4-Amino-5-hydroxymethyl-2-methylpyrimidine diphosphate + 4-Methyl-5-(2-phosphooxyethyl)thiazole <=> Diphosphate + Thiamin monophosphate (R03223, EC 2.5.1.3). Catalysed by hydroxymethylpyrimidine kinase / phosphomethylpyrimidine kinase / thiamine-phosphate diphosphorylase: VK67_11100.

Further reactions:
  Adenylyl-[sulfur-carrier protein] => Thiocarboxy-[sulfur-carrier protein]. [Enzyme]-S-sulfanylcysteine + Adenylyl-[sulfur-carrier protein] + Reduced acceptor <=> AMP + Thiocarboxy-[sulfur-carrier protein] + [Enzyme]-cysteine + Acceptor (R07461, EC 2.8.1.4). Catalysed by tRNA uracil 4-sulfurtransferase: VK67_04590.
  4-Amino-5-hydroxymethyl-2-methylpyrimidine diphosphate + 2-(2-Carboxy-4-methylthiazol-5-yl)ethyl phosphate => Thiamin monophosphate. 4-Amino-5-hydroxymethyl-2-methylpyrimidine diphosphate + 2-(2-Carboxy-4-methylthiazol-5-yl)ethyl phosphate <=> Thiamin monophosphate + Diphosphate + CO2 (R10712, EC 2.5.1.3). Catalysed by hydroxymethylpyrimidine kinase / phosphomethylpyrimidine kinase / thiamine-phosphate diphosphorylase: VK67_11100.
  Thiamin monophosphate => Thiamin diphosphate. ATP + Thiamin monophosphate <=> ADP + Thiamin diphosphate (R00617, EC 2.7.4.16). Catalysed by thiamine-monophosphate kinase: VK67_03740.
  Thiamin monophosphate => Thiamine. Thiamin monophosphate + H2O <=> Thiamine + Orthophosphate (R02135, EC 3.1.3.100). Catalysed by ribosome biogenesis GTPase / thiamine phosphate phosphatase: VK67_02790.
  Thiamin diphosphate => Thiamin monophosphate. Thiamin diphosphate + H2O <=> Thiamin monophosphate + Orthophosphate (R00615, EC 3.6.1.-). Catalysed by ribosome biogenesis GTPase / thiamine phosphate phosphatase: VK67_02790.
  Thiamin diphosphate => Thiamin triphosphate. Thiamin diphosphate + ADP <=> Thiamin triphosphate + AMP (R11319, EC 2.7.4.3). Catalysed by adenylate kinase: VK67_10630.
  D-Glyceraldehyde 3-phosphate + Pyruvate => 1-Deoxy-D-xylulose 5-phosphate. Pyruvate + D-Glyceraldehyde 3-phosphate <=> 1-Deoxy-D-xylulose 5-phosphate + CO2 (R05636, EC 2.2.1.7). Catalysed by 1-deoxy-D-xylulose-5-phosphate synthase: VK67_03180.
  [Enzyme]-cysteine + L-Cysteine => [Enzyme]-S-sulfanylcysteine. [Enzyme]-cysteine + L-Cysteine <=> [Enzyme]-S-sulfanylcysteine + L-Alanine (R07460, EC 2.8.1.7). Catalysed by cysteine desulfurase: VK67_08925.

Modules complete in this genome:
  Thiamine salvage pathway, HMP/HET => TMP (M00899)
